One subsystem of 1681.0 (lanl/friendlyNets), a genome-scale metabolic model of Bifidobacterium bifidum: 11 reactions and 6 genes.
The model file names no subsystems; reactions are grouped by the subsystem or pathway that their identifiers have in BiGG, VMH, KEGG or MetaCyc, so a group may be only a fragment of its pathway.

reaction | equation | compartment | EC | gene rule | PMID
L-Tyrosine:2-oxoglutarate aminotransferase | 2-Oxoglutarate + L-Tyrosine <=> L-Glutamate + p-hydroxyphenylpyruvate | cytosol | 2.6.1.1, 2.6.1.5, 2.6.1.57 | WP_003812267.1 or WP_003819738.1 or WP_003819738.1 or WP_003819738.1 or WP_053825086.1 or WP_053824844.1 or WP_014760684.1 or WP_053824821.1 | -
chorismate pyruvate-lyase (4-hydroxybenzoate-forming) | Chorismate => 4-Hydroxybenzoate + Pyruvate | cytosol | 4.1.3.40 | - | -
all-trans-octaprenyl-diphosphate:4-hydroxybenzoate 3-octaprenyltransferase | 4-Hydroxybenzoate + Farnesylfarnesylgeraniol => 3-Octaprenyl-4-hydroxybenzoate + PPi + H+ | cytosol | 2.5.1.-, 2.5.1.39 | - | -
Chorismate hydroxymutase | Chorismate => Isochorismate | cytosol | 5.4.4.2, 5.4.99.6 | - | -
2-succinyl-5-enolpyruvyl-6-hydroxy-3-cyclohexene-1-carboxylate synthase | Isochorismate + 2-Oxoglutarate + H+ => CO2 + 2-Succinyl-5-enolpyruvyl-6-hydroxy-3-cyclohexene-1-carboxylate | cytosol | 2.2.1.9 | - | -
2-succinyl-6-hydroxy-2,4-cyclohexadiene-1-carboxylate synthase | 2-Succinyl-5-enolpyruvyl-6-hydroxy-3-cyclohexene-1-carboxylate => SHCHC + Pyruvate | cytosol | 4.2.99.20 | - | -
(1R,6R)-6-hydroxy-2-succinylcyclohexa-2,4-diene-1-carboxylate hydrolyase (2-succinylbenzoate-forming) | SHCHC => H2O + Succinylbenzoate | cytosol | 4.2.1.113 | - | -
O-Succinylbenzoate:CoA ligase (AMP-forming) | Succinylbenzoate + ATP + CoA => PPi + AMP + H+ + Succinylbenzoyl-CoA | cytosol | 6.2.1.26 | - | -
rxn03396 | 2-Octaprenyl-6-methoxyphenol + NADPH + O2 => H2O + NADP + H+ + 2-Octaprenyl-6-methoxy-1,4-benzoquinone | cytosol | 1.14.13.- | - | -
rxn03397_c0 | 2-Octaprenyl-6-methoxy-1,4-benzoquinone + S-Adenosyl-L-methionine => 2-Octaprenyl-3-methyl-6-methoxy-1,4-benzoquinone + S-Adenosyl-homocysteine + H+ | cytosol | 2.1.1.201 | - | -
2-Octaprenyl-3-methyl-6-methoxy-1,4-benzoquinone ,NADPH2:oxygen oxidoreductase | NADPH + O2 + H+ + 2-Octaprenyl-3-methyl-6-methoxy-1,4-benzoquinone => 2-Octaprenyl-3-methyl-5-hydroxy-6-methoxy-1,4-benzoquinone + H2O + NADP | cytosol | 1.14.13.- | - | -

Subsystem: Ubiquinone and other terpenoid-quinone biosynthesis